One subsystem of AGORA 1.03 Lactobacillus plantarum subsp. plantarum ATCC 14917, a genome-scale metabolic model of Lactobacillus plantarum subsp. plantarum ATCC 14917: 20 reactions and 19 genes.

1. 1,4-beta-D-Glucan glucohydrolase, EC 3.2.1.21, 3.2.1.74
   cellobiose + Water => 2 D-glucose  (cytosol)
   Genes: 525338.3.peg.2713 or 525338.3.peg.552 or 525338.3.peg.566 or 525338.3.peg.645

2. beta-glucosidase (methyl-alpha-D-glucoside)
   Water + alpha-Methyl-D-glucoside <=> D-glucose + methanol  (cytosol)
   Genes: 525338.3.peg.2713 or 525338.3.peg.552 or 525338.3.peg.566 or 525338.3.peg.645

3. beta-glucosidase
   Water + beta-Methylglucoside <=> D-glucose + methanol  (cytosol)
   Genes: 525338.3.peg.2713 or 525338.3.peg.552 or 525338.3.peg.566 or 525338.3.peg.645

4. Maltose phosphorylase
   Maltose + hydrogenphosphate <=> beta D-Glucose 1-phosphate + D-glucose  (cytosol)
   Genes: 525338.3.peg.120 or 525338.3.peg.2332 or 525338.3.peg.569

5. alpha,alpha-Trehalose:orthophosphate beta-D-glucosyltransferase
   hydrogenphosphate + Trehalose <=> beta D-Glucose 1-phosphate + D-glucose  (cytosol)
   Genes: 525338.3.peg.120 or 525338.3.peg.2332 or 525338.3.peg.569

6. 1,4-beta-D-Glucan glucohydrolase, reversible
   cellobiose + Water <=> 2 beta D-glucose  (cytosol)
   Genes: 525338.3.peg.2713 or 525338.3.peg.552 or 525338.3.peg.566 or 525338.3.peg.645

7. Maltodextrin glucosidase (dextrin)
   Dextrin + 5 Water => 6 D-glucose  (cytosol)
   Genes: 525338.3.peg.113 or 525338.3.peg.128 or 525338.3.peg.1783

8. beta-fructofuranosidase, EC 3.2.1.26
   Water + Sucrose 6-phosphate => D-Fructose + D-Glucose 6-phosphate  (cytosol)
   Genes: 525338.3.peg.126

9. trehalose 6-phosphate:phosphate b-D-glucosyltransferase
   hydrogenphosphate + alpha,alpha-Trehalose 6-phosphate <=> D-Glucose 1-phosphate + D-Glucose 6-phosphate  (cytosol)
   Genes: 525338.3.peg.723

10. Glycogen phosphorylase
   Glycogen + proton + hydrogenphosphate <=> D-Glucose 1-phosphate + glycogen(n-1)  (cytosol)
   Genes: 525338.3.peg.719

11. Glycogen synthase ADPGlc
   ADP alpha-D-glucoside(2-) + glycogen(n-1) <=> ADP + Glycogen  (cytosol)
   Genes: 525338.3.peg.718

12. Isomaltose 6-alpha-D-glucanohydrolase
   Water + Isomaltose, Brachiose => 2 D-glucose  (cytosol)
   Genes: 525338.3.peg.113 or 525338.3.peg.128 or 525338.3.peg.1783

13. Maltodextrin glucosidase (maltoheptaose), EC 3.2.1.20
   Water + maltoheptaose => D-glucose + Maltohexaose  (cytosol)
   Genes: 525338.3.peg.113 or 525338.3.peg.128 or 525338.3.peg.1783

14. Maltodextrin glucosidase (maltohexaose), EC 3.2.1.20
   Water + Maltohexaose => D-glucose + maltopentaose  (cytosol)
   Genes: 525338.3.peg.113 or 525338.3.peg.128 or 525338.3.peg.1783

15. Maltodextrin glucosidase (maltopentaose), EC 3.2.1.20, 3.2.1.74
   Water + maltopentaose => D-glucose + Maltotetraose  (cytosol)
   Genes: 525338.3.peg.113 or 525338.3.peg.128 or 525338.3.peg.1783

16. Maltodextrin glucosidase (maltotetraose)
   Water + Maltotetraose => D-glucose + maltotriose  (cytosol)
   Genes: 525338.3.peg.113 or 525338.3.peg.128 or 525338.3.peg.1783

17. Maltodextrin Glucosidase (Maltotriose), EC 3.2.1.20
   Water + maltotriose => D-glucose + Maltose  (cytosol)
   Genes: 525338.3.peg.113 or 525338.3.peg.128 or 525338.3.peg.1783

18. Alpha-Glucosidase, EC 3.2.1.20
   Water + Maltose => 2 D-glucose  (cytosol)
   Genes: 525338.3.peg.113 or (525338.3.peg.128 and 525338.3.peg.131) or 525338.3.peg.1783 or 525338.3.peg.572

19. maltose O-acetyltransferase, EC 2.3.1.79
   Acetyl-CoA + Maltose <=> Acetyl-maltose + Coenzyme A  (cytosol)
   Genes: 525338.3.peg.589 or 525338.3.peg.977

20. trehalose-6-phosphate hydrolase, EC 3.2.1.122, 3.2.1.93
   Water + alpha,alpha-Trehalose 6-phosphate => D-Glucose 6-phosphate + D-glucose  (cytosol)
   Genes: 525338.3.peg.185

Subsystem: Starch and sucrose metabolism